Generated by homology with MetaCyc database (JunGeng/Microbiota-D3): poly(ribitol phosphate) wall teichoic acid biosynthesis I (B. subtilis)
Organism: an organism or community that the file does not name
3 reactions and 3 genes.

reaction | equation | compartment | EC | gene rule | PMID
ribitol-5-phosphate cytidylyltransferase;D-ribitol-5-phosphate cytidylyltransferase | D-ribitol 5-phosphate + CTP + H+ => CDP-ribitol + diphosphate | system | 2.7.7.40 | WP_003502948.1 | -
teichoic acid transporter | ATP + H2O => ADP + H+ + phosphate | system | - | WP_003497654.1 | -
UDP-N-acetylglucosamine 2-epimerase;UDP-N-acetyl glucosamine 2-epimerase | UDP-N-acetyl-alpha-D-glucosamine <=> UDP-N-acetyl-alpha-D-mannosamine | system | 5.1.3.14 | WP_003497475.1 | -

Genes: WP_003502948.1, WP_003497654.1, WP_003497475.1